A KEGG organism pathway
Organism: Xylella fastidiosa MUL0034 (Prokaryotes > Bacteria > other Gammaproteobacteria > Xylella)
The steps and any description are KEGG's general ones. This genome's genes are matched to them by orthology.
Only part of this genome's gene assignments is listed here.

## Reaction sequence 1
1) Pyruvate => (S)-2-Acetolactate. (S)-2-Acetolactate + CO2 <=> 2 Pyruvate (R00226, EC 2.2.1.6). Catalysed by acetolactate synthase I/II/III large subunit: P303_09135; acetolactate synthase II small subunit: P303_09140.
2) (S)-2-Acetolactate <=> 3-Hydroxy-3-methyl-2-oxobutanoic acid (R05071, EC 1.1.1.86). Catalysed by ketol-acid reductoisomerase: P303_09130.
3) 3-Hydroxy-3-methyl-2-oxobutanoic acid => (R)-2,3-Dihydroxy-3-methylbutanoate. (R)-2,3-Dihydroxy-3-methylbutanoate + NADP+ <=> 3-Hydroxy-3-methyl-2-oxobutanoic acid + NADPH + H+ (R04440, EC 1.1.1.86). Catalysed by ketol-acid reductoisomerase: P303_09130.
  Alternative to steps 2-3: (S)-2-Acetolactate => (R)-2,3-Dihydroxy-3-methylbutanoate. (R)-2,3-Dihydroxy-3-methylbutanoate + NADP+ <=> (S)-2-Acetolactate + NADPH + H+ (R04439, EC 1.1.1.86). Catalysed by ketol-acid reductoisomerase: P303_09130.
4) (R)-2,3-Dihydroxy-3-methylbutanoate => 3-Methyl-2-oxobutanoic acid. (R)-2,3-Dihydroxy-3-methylbutanoate <=> 3-Methyl-2-oxobutanoic acid + H2O (R04441, EC 4.2.1.9). Catalysed by dihydroxy-acid dehydratase: P303_11565.
5) 3-Methyl-2-oxobutanoic acid <=> L-Valine. L-Valine + 2-Oxoglutarate <=> 3-Methyl-2-oxobutanoic acid + L-Glutamate (R01214, EC 2.6.1.42). Catalysed by branched-chain amino acid aminotransferase: P303_04195.
6) New starting compound: 2-Oxobutanoate => (S)-2-Aceto-2-hydroxybutanoate. Pyruvate + 2-Oxobutanoate <=> (S)-2-Aceto-2-hydroxybutanoate + CO2 (R08648, EC 2.2.1.6). Catalysed by acetolactate synthase I/II/III large subunit: P303_09135; acetolactate synthase II small subunit: P303_09140.
7) (S)-2-Aceto-2-hydroxybutanoate <=> (R)-3-Hydroxy-3-methyl-2-oxopentanoate (R05069, EC 1.1.1.86). Catalysed by ketol-acid reductoisomerase: P303_09130.
8) (R)-3-Hydroxy-3-methyl-2-oxopentanoate => (R)-2,3-Dihydroxy-3-methylpentanoate. (R)-2,3-Dihydroxy-3-methylpentanoate + NADP+ <=> (R)-3-Hydroxy-3-methyl-2-oxopentanoate + NADPH + H+ (R05068, EC 1.1.1.86). Catalysed by ketol-acid reductoisomerase: P303_09130.
9) (R)-2,3-Dihydroxy-3-methylpentanoate => (S)-3-Methyl-2-oxopentanoic acid. (R)-2,3-Dihydroxy-3-methylpentanoate <=> (S)-3-Methyl-2-oxopentanoic acid + H2O (R05070, EC 4.2.1.9). Catalysed by dihydroxy-acid dehydratase: P303_11565.
10) (S)-3-Methyl-2-oxopentanoic acid <=> L-Isoleucine. L-Isoleucine + 2-Oxoglutarate <=> (S)-3-Methyl-2-oxopentanoic acid + L-Glutamate (R02199, EC 2.6.1.42). Catalysed by branched-chain amino acid aminotransferase: P303_04195.

## Reaction sequence 2
1) Oxaloacetate + Acetyl-CoA => Citrate. Citrate + CoA <=> Acetyl-CoA + H2O + Oxaloacetate (R00351, EC 2.3.3.1). Catalysed by citrate synthase: gltA (P303_03695).
2) Citrate => Isocitrate. Citrate <=> cis-Aconitate + H2O (R01325, EC 4.2.1.3). Catalysed by aconitate hydratase: P303_10645; aconitate hydratase 2 / 2-methylisocitrate dehydratase: P303_10630. Then: Isocitrate <=> cis-Aconitate + H2O (R01900, EC 4.2.1.3). Catalysed by aconitate hydratase: P303_10645; aconitate hydratase 2 / 2-methylisocitrate dehydratase: P303_10630. Alternatively: Citrate <=> Isocitrate (R01324, EC 4.2.1.3). Catalysed by aconitate hydratase: P303_10645; aconitate hydratase 2 / 2-methylisocitrate dehydratase: P303_10630.
3) Isocitrate => 2-Oxoglutarate. Isocitrate + NADP+ <=> Oxalosuccinate + NADPH + H+ (R01899, EC 1.1.1.42). Catalysed by isocitrate dehydrogenase: P303_12230. Then: Oxalosuccinate <=> 2-Oxoglutarate + CO2 (R00268, EC 1.1.1.42). Catalysed by isocitrate dehydrogenase: P303_12230. Alternatively: Isocitrate + NADP+ <=> 2-Oxoglutarate + CO2 + NADPH + H+ (R00267, EC 1.1.1.42). Catalysed by isocitrate dehydrogenase: P303_12230. Alternatively: Isocitrate + NAD+ <=> 2-Oxoglutarate + CO2 + NADH + H+ (R00709, EC 1.1.1.41). Catalysed by isocitrate dehydrogenase (NAD+): P303_12670.

## Reaction sequence 3
1) L-Glutamate => N-Acetyl-L-glutamate. Acetyl-CoA + L-Glutamate <=> CoA + N-Acetyl-L-glutamate (R00259, EC 2.3.1.1). Catalysed by bifunctional N-acetylglutamate synthase/kinase: P303_00900.
2) N-Acetyl-L-glutamate => N-Acetyl-L-glutamate 5-phosphate. ATP + N-Acetyl-L-glutamate <=> ADP + N-Acetyl-L-glutamate 5-phosphate (R02649, EC 2.7.2.8). Catalysed by bifunctional N-acetylglutamate synthase/kinase: P303_00900.
3) N-Acetyl-L-glutamate 5-phosphate => N-Acetyl-L-glutamate 5-semialdehyde. N-Acetyl-L-glutamate 5-semialdehyde + Orthophosphate + NADP+ <=> N-Acetyl-L-glutamate 5-phosphate + NADPH + H+ (R03443, EC 1.2.1.38). Catalysed by N-acetyl-gamma-glutamyl-phosphate reductase: P303_00905.
4) N-Acetyl-L-glutamate 5-semialdehyde => N-Acetylornithine. N-Acetylornithine + 2-Oxoglutarate <=> N-Acetyl-L-glutamate 5-semialdehyde + L-Glutamate (R02283, EC 2.6.1.11). Catalysed by acetylornithine/N-succinyldiaminopimelate aminotransferase: P303_03175.
5) N-Acetylornithine => L-Ornithine. N-Acetylornithine + H2O <=> Acetate + L-Ornithine (R00669, EC 3.5.1.16). Catalysed by acetylornithine deacetylase: P303_00895.

## Reaction sequence 4
1) 3-Methyl-2-oxobutanoic acid + Acetyl-CoA => alpha-Isopropylmalate. alpha-Isopropylmalate + CoA <=> Acetyl-CoA + 3-Methyl-2-oxobutanoic acid + H2O (R01213, EC 2.3.3.13). Catalysed by 2-isopropylmalate synthase: P303_09150.
2) alpha-Isopropylmalate => (2R,3S)-3-Isopropylmalate. alpha-Isopropylmalate <=> 2-Isopropylmaleate + H2O (R03968, EC 4.2.1.33). Catalysed by 3-isopropylmalate/(R)-2-methylmalate dehydratase large subunit: P303_06710; 3-isopropylmalate/(R)-2-methylmalate dehydratase small subunit: P303_06705. Then: (2R,3S)-3-Isopropylmalate <=> 2-Isopropylmaleate + H2O (R04001, EC 4.2.1.33). Catalysed by 3-isopropylmalate/(R)-2-methylmalate dehydratase large subunit: P303_06710; 3-isopropylmalate/(R)-2-methylmalate dehydratase small subunit: P303_06705.
3) (2R,3S)-3-Isopropylmalate => 4-Methyl-2-oxopentanoate. (2R,3S)-3-Isopropylmalate + NAD+ <=> (2S)-2-Isopropyl-3-oxosuccinate + NADH + H+ (R04426, EC 1.1.1.85). Catalysed by 3-isopropylmalate dehydrogenase: P303_06700. Then: 4-Methyl-2-oxopentanoate + CO2 <=> (2S)-2-Isopropyl-3-oxosuccinate (R01652). Non-enzymatic.

## Reaction sequence 5 (genes listed for only part of it)
1) Pyruvate => (R)-2-Methylmalate. Reaction R07399.
2) (R)-2-Methylmalate => 2-Methylmaleate. (R)-2-Methylmalate <=> 2-Methylmaleate + H2O (R03896, EC 4.2.1.35). Catalysed by 3-isopropylmalate/(R)-2-methylmalate dehydratase large subunit: P303_06710; 3-isopropylmalate/(R)-2-methylmalate dehydratase small subunit: P303_06705.
3) 2-Methylmaleate => D-erythro-3-Methylmalate. 2-Methylmaleate + H2O <=> D-erythro-3-Methylmalate (R03898, EC 4.2.1.35). Catalysed by 3-isopropylmalate/(R)-2-methylmalate dehydratase large subunit: P303_06710; 3-isopropylmalate/(R)-2-methylmalate dehydratase small subunit: P303_06705.
4) D-erythro-3-Methylmalate => 2-Oxobutanoate. 2-Oxobutanoate + CO2 + NADH + H+ <=> D-erythro-3-Methylmalate + NAD+ (R00994, EC 1.1.1.85). Catalysed by 3-isopropylmalate dehydrogenase: P303_06700.

## Further reactions
  4-Phospho-L-aspartate => L-Aspartate 4-semialdehyde. L-Aspartate 4-semialdehyde + Orthophosphate + NADP+ <=> 4-Phospho-L-aspartate + NADPH + H+ (R02291, EC 1.2.1.11). Catalysed by aspartate-semialdehyde dehydrogenase: P303_02630.
  2-Oxoglutarate <=> L-Glutamate. L-Alanine + 2-Oxoglutarate <=> Pyruvate + L-Glutamate (R00258, EC 2.6.1.2). Catalysed by alanine-synthesizing transaminase: P303_06795.
  2-Oxoglutarate => Succinyl-CoA. 2-Oxoglutarate + CoA + NAD+ <=> Succinyl-CoA + CO2 + NADH + H+ (R08549, EC 1.2.1.105). Catalysed by 2-oxoglutarate dehydrogenase E1 component: P303_03765; dihydrolipoyl dehydrogenase: P303_00805, P303_03750; 2-oxoglutarate dehydrogenase E2 component (dihydrolipoamide succinyltransferase): P303_03760.
  2-Oxoadipate => Glutaryl-CoA. 2-Oxoadipate + CoA + NAD+ <=> Glutaryl-CoA + CO2 + NADH + H+ (R01933, EC 1.2.1.-). Catalysed by dihydrolipoyl dehydrogenase: P303_00805, P303_03750; 2-oxoglutarate dehydrogenase E2 component (dihydrolipoamide succinyltransferase): P303_03760.
  Pyruvate => Acetyl-CoA. Pyruvate + CoA + NAD+ <=> Acetyl-CoA + CO2 + NADH + H+ (R00209, EC 1.2.1.104). Catalysed by pyruvate dehydrogenase E1 component: aceE (P303_07270); dihydrolipoyl dehydrogenase: P303_00805, P303_03750; pyruvate dehydrogenase E2 component (dihydrolipoyllysine-residue acetyltransferase): P303_00810.
  3-Methyl-2-oxobutanoic acid => 2-Methylpropanoyl-CoA. 3-Methyl-2-oxobutanoic acid + CoA + NAD+ <=> 2-Methylpropanoyl-CoA + CO2 + NADH + H+ (R01210, EC 1.2.1.25). Catalysed by dihydrolipoyl dehydrogenase: P303_00805, P303_03750.
  2-Oxobutanoate <=> (S)-2-Aminobutanoate. (S)-2-Aminobutanoate + 2-Oxoglutarate <=> 2-Oxobutanoate + L-Glutamate (R10991, EC 2.6.1.42). Catalysed by branched-chain amino acid aminotransferase: P303_04195.
  (S)-3-Methyl-2-oxopentanoic acid => (S)-2-Methylbutanoyl-CoA. (S)-3-Methyl-2-oxopentanoic acid + CoA + NAD+ <=> (S)-2-Methylbutanoyl-CoA + CO2 + NADH + H+ (R03171, EC 1.2.1.25). Catalysed by dihydrolipoyl dehydrogenase: P303_00805, P303_03750.
  alpha-Isopropylmalate => (2R,3S)-3-Isopropylmalate. (2R,3S)-3-Isopropylmalate <=> alpha-Isopropylmalate (R10170, EC 4.2.1.33). Catalysed by 3-isopropylmalate/(R)-2-methylmalate dehydratase large subunit: P303_06710; 3-isopropylmalate/(R)-2-methylmalate dehydratase small subunit: P303_06705.
  (2R,3S)-3-Isopropylmalate => 4-Methyl-2-oxopentanoate. (2R,3S)-3-Isopropylmalate + NAD+ <=> 4-Methyl-2-oxopentanoate + CO2 + NADH + H+ (R10052, EC 1.1.1.85). Catalysed by 3-isopropylmalate dehydrogenase: P303_06700.
  4-Methyl-2-oxopentanoate <=> L-Leucine. L-Leucine + 2-Oxoglutarate <=> 4-Methyl-2-oxopentanoate + L-Glutamate (R01090, EC 2.6.1.42). Catalysed by branched-chain amino acid aminotransferase: P303_04195.
  4-Methyl-2-oxopentanoate => 3-Methylbutanoyl-CoA. 4-Methyl-2-oxopentanoate + CoA + NAD+ <=> 3-Methylbutanoyl-CoA + CO2 + NADH + H+ (R01651, EC 1.2.1.25). Catalysed by dihydrolipoyl dehydrogenase: P303_00805, P303_03750.
  2-(2'-Methylthio)ethylmalic acid <=> 3-(2'-Methylthio)ethylmalic acid (R08620, EC 4.2.1.170). Catalysed by 3-isopropylmalate/(R)-2-methylmalate dehydratase large subunit: P303_06710.
  Links 2-Oxo-5-methylthiopentanoic acid and Homomethionine. 2-Oxo-5-methylthiopentanoic acid + L-Amino acid <=> Homomethionine + 2-Oxo acid (R08622, EC 2.6.1.-). Catalysed by branched-chain amino acid aminotransferase: P303_04195.
  2-(3'-Methylthio)propylmalic acid <=> 3-(3'-Methylthio)propylmalic acid (R08624, EC 4.2.1.170). Catalysed by 3-isopropylmalate/(R)-2-methylmalate dehydratase large subunit: P303_06710.
  Links 2-Oxo-6-methylthiohexanoic acid and Dihomomethionine. 2-Oxo-6-methylthiohexanoic acid + L-Amino acid <=> Dihomomethionine + 2-Oxo acid (R08626, EC 2.6.1.-). Catalysed by branched-chain amino acid aminotransferase: P303_04195.
  2-(4'-Methylthio)butylmalic acid <=> 3-(4'-Methylthio)butylmalic acid (R08628, EC 4.2.1.170). Catalysed by 3-isopropylmalate/(R)-2-methylmalate dehydratase large subunit: P303_06710.
  2-(5'-Methylthio)pentylmalic acid <=> 3-(5'-Methylthio)pentylmalic acid (R08634, EC 4.2.1.170). Catalysed by 3-isopropylmalate/(R)-2-methylmalate dehydratase large subunit: P303_06710.
  2-(6'-Methylthio)hexylmalic acid <=> 3-(6'-Methylthio)hexylmalic acid (R08641, EC 4.2.1.170). Catalysed by 3-isopropylmalate/(R)-2-methylmalate dehydratase large subunit: P303_06710.
  2-(7'-Methylthio)heptylmalic acid <=> 3-(7'-Methylthio)heptylmalic acid (R08645, EC 4.2.1.170). Catalysed by 3-isopropylmalate/(R)-2-methylmalate dehydratase large subunit: P303_06710.

This pathway is 2-Oxocarboxylic acid metabolism - Xylella fastidiosa MUL0034.
KEGG pathway xfl01210
Class: Pathway map

2-Oxocarboxylic acids, also called 2-oxo acids and alpha-keto acids, are the most elementary set of metabolites that includes pyruvate (2-oxopropanoate), 2-oxobutanoate, oxaloacetate (2-oxosuccinate) and 2-oxoglutarate. This diagram illustrates the architecture of chain extension and modification reaction modules for 2-oxocarboxylic acids. The chain extension module RM001 is a tricarboxylic pathway where acetyl-CoA derived carbon is used to extend the chain length by one. The chain modification modules RM002 (including RM032) and RM033, together with a reductive amination step (RC00006 or RC00036), generate basic and branched-chain amino acids, respectively. The modification module RM030 is used in the biosynthesis of glucosinolates, a class of plant secondary metabolites, for conversion to oxime followed by addition of thio-glucose moiety. Furthermore, the chain extension from 2-oxoadipate to 2-oxosuberate is followed by coenzyme B biosynthesis in methonogenic archaea.

## Modules complete in this genome
  Valine/isoleucine biosynthesis, pyruvate => valine / 2-oxobutanoate => isoleucine (M00019)
  Ornithine biosynthesis, glutamate => ornithine (M00028)
  Citrate cycle, first carbon oxidation, oxaloacetate => 2-oxoglutarate (M00010)
  Citrate cycle, second carbon oxidation, 2-oxoglutarate => oxaloacetate (M00011)
  Leucine biosynthesis, 2-oxoisovalerate => 2-oxoisocaproate (M00432)
  Pyruvate oxidation, pyruvate => acetyl-CoA (M00307)
